2-oxoisovalerate decarboxylation to isobutanoyl-CoA in an organism or community that the file does not name
Subsystem of GCA_029023865.1 (dienerlab/2026_strain_course), a genome-scale metabolic model of an organism or community that the file does not name. It holds 21 reactions and 3 genes.

- Pyruvate + NAD + CoA -> CO2 + NADH + Acetyl-CoA in the cytosol. pyruvate:NAD+ 2-oxidoreductase (CoA-acetylating) (EC 1.8.1.4), encoded by CP118969_1_61 and CP118969_1_62.
- NAD + Glycine + Tetrahydrofolate -> CO2 + NADH + NH3 + 5-10-Methylenetetrahydrofolate in the cytosol. glycine synthase (EC 1.8.1.4), encoded by CP118969_1_59.
- NAD + Dihydrolipoamide <-> H+ + NADH + Lipoamide in the cytosol. Dihydrolipoamide:NAD+ oxidoreductase (EC 1.8.1.4), encoded by CP118969_1_59.
- H+ + 3-Methyl-2-oxobutanoate + Lipoamide -> CO2 + S-(2-Methylpropionyl)-dihydrolipoamide in the cytosol. 3-methyl-2-oxobutanoate:[dihydrolipoyllysine-residue (2-methylpropanoyl)transferase] lipoyllysine 2-oxidoreductase (decarboxylating, acceptor-2-methylpropanoylating) (EC 1.2.4.4), encoded by CP118969_1_61 and CP118969_1_62.
- Isobutyryl-CoA + Dihydrolipoamide <-> CoA + S-(2-Methylpropionyl)-dihydrolipoamide in the cytosol. 2-methylpropanoyl-CoA:enzyme N6-(dihydrolipoyl)lysine S-(2-methylpropanoyl)transferase (EC 2.3.1.168), no gene assigned.
- Lipoamide + 2-Methyl-1-hydroxypropyl-TPP <-> TPP + S-(2-Methylpropionyl)-dihydrolipoamide in the cytosol. rxn07431 (EC 1.2.4.4), encoded by CP118969_1_61 and CP118969_1_62.
- H+ + TPP + 3-Methyl-2-oxobutanoate -> CO2 + 2-Methyl-1-hydroxypropyl-TPP in the cytosol. rxn07430 (EC 1.2.4.4), encoded by CP118969_1_61 and CP118969_1_62.
- H+ + TPP + 4MOP -> CO2 + 3-Methyl-1-hydroxybutyl-TPP in the cytosol. rxn07432 (EC 1.2.4.4), encoded by CP118969_1_61 and CP118969_1_62.
- Lipoamide + 3-Methyl-1-hydroxybutyl-TPP <-> TPP + S-(3-Methylbutanoyl)-dihydrolipoamide-E in the cytosol. rxn07433 (EC 1.2.4.4), encoded by CP118969_1_61 and CP118969_1_62.
- H+ + TPP + 3MOP -> CO2 + 2-Methyl-1-hydroxybutyl-TPP in the cytosol. rxn07434 (EC 1.2.4.4), encoded by CP118969_1_61 and CP118969_1_62.
- Lipoamide + 2-Methyl-1-hydroxybutyl-TPP <-> TPP + S-(2-Methylbutanoyl)-dihydrolipoamide-E in the cytosol. rxn07435 (EC 1.2.4.4), encoded by CP118969_1_61 and CP118969_1_62.
- Dihydrolipoamide + 2-Methylbutyryl-CoA <-> CoA + S-(2-Methylbutanoyl)-dihydrolipoamide-E in the cytosol. (S)-2-methylbutanoyl-CoA:enzyme N6-(dihydrolipoyl)lysine S-(2-methylbutanoyl)transferase (EC 2.3.1.168), no gene assigned.
- Isovaleryl-CoA + Dihydrolipoamide <-> CoA + S-(3-Methylbutanoyl)-dihydrolipoamide-E in the cytosol. 3-methylbutanoyl-CoA:enzyme N6-(dihydrolipoyl)lysine S-(3-methylbutanoyl)transferase (EC 2.3.1.168), no gene assigned.
- H+ + 4MOP + Lipoamide -> CO2 + S-(3-Methylbutanoyl)-dihydrolipoamide-E in the cytosol. 4-methyl-2-oxopentanoate:[dihydrolipoyllysine-residue (2-methylpropanoyl)transferase] lipoyllysine 2-oxidoreductase (decarboxylating, acceptor-2-methylpropanoylating) (EC 1.2.4.4), encoded by CP118969_1_61 and CP118969_1_62.
- H+ + Lipoamide + 3MOP -> CO2 + S-(2-Methylbutanoyl)-dihydrolipoamide-E in the cytosol. (S)-3-Methyl-2-oxopentanoate:[dihydrolipoyllysine-residue (2-methylpropanoyl)transferase] lipoyllysine 2-oxidoreductase (decarboxylating, acceptor-2-methylpropanoylating) (EC 1.2.4.4), encoded by CP118969_1_61 and CP118969_1_62.
- H+ + NAD + CoA + 2-Oxoadipate -> CO2 + NADH + Glutaryl-CoA in the cytosol. 2-oxoadipate dehydrogenase complex (EC 1.8.1.4), encoded by CP118969_1_59.
- Dihydrolipoamide + 2-Methylbutyryl-CoA <-> CoA + S-(2-Methylbutanoyl)-dihydrolipoamide in the cytosol. branched chain alpha-keto acid dehydrogenase E2 subunit (din3) (EC 2.3.1.168), no gene assigned.
- Isovaleryl-CoA + Dihydrolipoamide <-> CoA + S-(3-Methylbutanoyl)-dihydrolipoamide in the cytosol. branched chain alpha-keto acid dehydrogenase E2 subunit (din3) (EC 2.3.1.168), no gene assigned.
- NAD + Dihydrolipolprotein <-> H+ + NADH + Lipoylprotein in the cytosol. dihydrolipoylprotein:NAD+ oxidoreductase (EC 1.8.1.4), encoded by CP118969_1_59.
- NAD + 2-Oxoglutarate + CoA -> CO2 + NADH + Succinyl-CoA in the cytosol. 2-Oxoglutarate dehydrogenase complex (EC 1.8.1.4), encoded by CP118969_1_59.
- NAD + Dihydrolipoamide-E <-> H+ + NADH + Enzyme N6-(lipoyl)lysine in the cytosol. enzyme N6-(dihydrolipoyl)lysine:NAD+ oxidoreductase (EC 1.8.1.4), encoded by CP118969_1_59.